iJO1366 (benit005/ADI_pathway): Reactions with no subsystem
Organism: Escherichia coli str. K-12 substr. MG1655
5 reactions and 10 genes.

reaction | equation | compartment | EC | gene rule | PMID
DSBCGT: DsbC:glutathione thiotransferase | Protein disulfide isomerase II (oxidized) + 2 Reduced glutathione → Protein disulfide isomerase II (reduced) + Oxidized glutathione | periplasm | - | dsbC | -
DSBDR: DsbD reductase | Fused thiol:disulfide interchange protein (oxidized) + Reduced thioredoxin → Fused thiol:disulfide interchange protein (reduced) + Oxidized thioredoxin | cytosol | - | (dsbD and trxC) or (dsbD and trxA) | -
DSBGGT: DsbG:glutathione thiotransferase | Periplasmic disulfide isomerase/thiol-disulphide oxidase (oxidized) + 2 Reduced glutathione → Periplasmic disulfide isomerase/thiol-disulphide oxidase (reduced) + Oxidized glutathione | periplasm | - | dsbG | -
GRXR: Glutaredoxin reductase | Glutaredoxin (oxidized) + 2 Reduced glutathione → Glutaredoxin (reduced) + Oxidized glutathione | cytosol | 1.8.4.2 | grxB or grxC or grxD or grxA | -
PPTHpp: Phosphonate hydrogenase (periplasm) | H2O + Phosphonate → Hydrogen + Phosphate | periplasm | - | phoA | -

Genes: dsbC, dsbD, trxC, trxA, dsbG, grxB, grxC, grxD, grxA, phoA